EMBL GEMs Rhodococcus erythropolis CCM2595: Galactose metabolism
Organism: Rhodococcus erythropolis CCM2595
3 reactions and 1 gene.
The model file names no subsystems; reactions are grouped by the subsystem or pathway that their identifiers have in BiGG, VMH, KEGG or MetaCyc, so a group may be only a fragment of its pathway.

reaction | equation | compartment | EC | gene rule | PMID
Galactose 1 phosphate uridylyltransferase | Alpha-D-Galactose 1-phosphate + H+ + UTP <-> Diphosphate + UDPgalactose | cytosol | 2.7.7.64 | WP_020971118.1 | -
Beta-glucuronidase (tryptophanyl) | H2O + Tryptophanyl-beta-D-glucuronide -> D-Glucuronate + H+ + L-Tryptophan | cytosol | - | - | -
Glucuronosyltransferase (tryptophanyl) | L-Tryptophan + UDP-D-glucuronate <-> UDP + Tryptophanyl-beta-D-glucuronide | cytosol | - | - | -